A KEGG organism pathway
Organism: Sulfitobacter sp. D7 (Prokaryotes > Bacteria > Alphaproteobacteria > Sulfitobacter)
Derived from the reference map by orthology, which does not show that the pathway is active here.

Reactions:
1-Hydroxymethylnaphthalene => 1-Naphthaldehyde. 1-Hydroxymethylnaphthalene + NAD+ <=> 1-Naphthaldehyde + NADH + H+ (R06917, EC 1.1.1.1). Catalysed by S-(hydroxymethyl)glutathione dehydrogenase / alcohol dehydrogenase: B5M07_05545, B5M07_06110.
(2-Naphthyl)methanol => 2-Naphthaldehyde. (2-Naphthyl)methanol + NAD+ <=> 2-Naphthaldehyde + NADH + H+ (R06927, EC 1.1.1.1). Catalysed by S-(hydroxymethyl)glutathione dehydrogenase / alcohol dehydrogenase: B5M07_05545, B5M07_06110.

This pathway is Naphthalene degradation - Sulfitobacter sp. D7.
KEGG pathway suld00626
Class: Metabolism > Xenobiotics biodegradation and metabolism
